A KEGG organism pathway
Organism: Streptococcus pyogenes MGAS10394 (serotype M6) (Prokaryotes > Bacteria > Bacilli > Streptococcus)
Genes are placed on KEGG's reference pathway by orthology. The organism may not use every step.

Reactions:
L-Glutamate => L-Glutamyl-tRNA(Gln). ATP + L-Glutamate + tRNA(Gln) <=> AMP + Diphosphate + L-Glutamyl-tRNA(Gln) (R03651, EC 6.1.1.24). Catalysed by nondiscriminating glutamyl-tRNA synthetase: M6_Spy0234.
L-Glutamate => L-Glutamyl-tRNA(Glu). tRNA(Glu) + L-Glutamate + ATP <=> L-Glutamyl-tRNA(Glu) + Diphosphate + AMP (R05578, EC 6.1.1.24). Catalysed by nondiscriminating glutamyl-tRNA synthetase: M6_Spy0234.

Other genes on the map:
M6_Spys1888: tRNA-Ala [K14218]
M6_Spys1965: tRNA-Ala [K14218]
M6_Spys1938: tRNA-Ala [K14218]
M6_Spys1901: tRNA-Ala [K14218]
M6_Spys1957: tRNA-Ala [K14218]
M6_Spys1922: tRNA-Ala [K14218]
M6_Spys1946: tRNA-Arg [K14219]
M6_Spys1971: tRNA-Arg [K14219]
M6_Spys1943: tRNA-Arg [K14219]
M6_Spys1898: tRNA-Arg [K14219]
M6_Spys1911: tRNA-Arg [K14219]
M6_Spys1961: tRNA-Arg [K14219]
M6_Spys1942: tRNA-Arg [K14219]
M6_Spys1969: tRNA-Asn [K14220]
M6_Spys1941: tRNA-Asn [K14220]
M6_Spys1962: tRNA-Asn [K14220]
M6_Spys1892: tRNA-Asp [K14221]
M6_Spys1953: tRNA-Asp [K14221]
M6_Spys1905: tRNA-Asp [K14221]
M6_Spys1968: tRNA-Cys [K14222]
M6_Spys1945: tRNA-Gln [K14223]
M6_Spys1935: tRNA-Gln [K14223]
M6_Spys1928: tRNA-Glu [K14224]
M6_Spys1948: tRNA-Glu [K14224]
M6_Spys1970: tRNA-Glu [K14224]
M6_Spys1918: tRNA-Gly [K14225]
M6_Spys1926: tRNA-Gly [K14225]
M6_Spys1896: tRNA-Gly [K14225]
M6_Spys1909: tRNA-Gly [K14225]
M6_Spys1934: tRNA-His [K14226]
M6_Spys1919: tRNA-Ile [K14227]
M6_Spys1927: tRNA-Ile [K14227]
M6_Spys1949: tRNA-Ile [K14227]
M6_Spys1897: tRNA-Leu [K14228]
M6_Spys1910: tRNA-Leu [K14228]
M6_Spys1936: tRNA-Leu [K14228]
M6_Spys1894: tRNA-Leu [K14228]
M6_Spys1907: tRNA-Leu [K14228]
M6_Spys1951: tRNA-Leu [K14228]
M6_Spys1960: tRNA-Leu [K14228]
M6_Spys1893: tRNA-Lys [K14229]
M6_Spys1952: tRNA-Lys [K14229]
M6_Spys1906: tRNA-Lys [K14229]
M6_Spys1967: tRNA-Lys [K14229]
M6_Spys1913: tRNA-Met [K14230]
M6_Spys1914: tRNA-Met [K14230]
M6_Spys1916: tRNA-Met [K14230]
M6_Spys1930: tRNA-Met [K14230]
M6_Spys1917: tRNA-Phe [K14231]
M6_Spys1931: tRNA-Phe [K14231]
M6_Spys1899: tRNA-Pro [K14232]
M6_Spys1912: tRNA-Pro [K14232]
M6_Spys1915: pseudogene [K14233]
M6_Spys1929: pseudogene [K14233]
M6_Spys1959: tRNA-Ser [K14233]
M6_Spys1920: tRNA-Ser [K14233]
M6_Spys1947: tRNA-Thr [K14234]
M6_Spys1895: tRNA-Thr [K14234]
M6_Spys1908: tRNA-Thr [K14234]
M6_Spys1950: tRNA-Thr [K14234]
M6_Spys1933: tRNA-Trp [K14235]
M6_Spys1932: tRNA-Tyr [K14236]
M6_Spys1944: tRNA-Tyr [K14236]
M6_Spys1891: tRNA-Val [K14237]
M6_Spys1925: tRNA-Val [K14237]
M6_Spys1904: tRNA-Val [K14237]
M6_Spys1954: tRNA-Val [K14237]
M6_Spy1501: Aspartyl/glutamyl-tRNA(Asn/Gln) amidotransferase subunit
M6_Spy1500: Aspartyl/glutamyl-tRNA(Asn/Gln) amidotransferase subunit
M6_Spy1502: Glutamyl-tRNA(Gln) amidotransferase subunit

This pathway is Aminoacyl-tRNA biosynthesis - Streptococcus pyogenes MGAS10394 (serotype M6).
KEGG pathway spa00970
Class: Genetic Information Processing > Translation
